One subsystem of model_modified (SysBioChalmers/EnzymeConstrained_humanModels), a genome-scale metabolic model of Homo sapiens: 11 reactions and 12 genes.

1. Glcn-Acylpi Mannosyltransferase, Endoplasmic Reticulum, EC 1.1.1.44
   glucosaminyl-acylphosphatidylinositol + 0.1 Dolichyl Phosphate D-Mannose, Human Uterine Homolog -> H+ + mgacpail heparan sulfate + 0.1 Dolichyl Phosphate  (endoplasmic reticulum)
   Genes: PIGM and PIGX
   Evidence: PMID 11226175, 15635094

2. H2 Mannosyltransferase, Endoplasmic Reticulum, EC 4.6.1.2
   mgacpail heparan sulfate + 0.1 Dolichyl Phosphate D-Mannose, Human Uterine Homolog -> H+ + m2gacpail heparan sulfate + 0.1 Dolichyl Phosphate  (endoplasmic reticulum)
   Genes: PIGV
   Evidence: PMID 15623507

3. H3 Mannosyltransferase, Endoplasmic Reticulum
   m2gacpail heparan sulfate + 0.1 Dolichyl Phosphate D-Mannose, Human Uterine Homolog -> H+ + m3gacpail heparan sulfate + 0.1 Dolichyl Phosphate  (endoplasmic reticulum)
   Genes: PIGB
   Evidence: PMID 8861954

4. H5 Mannosyltransferase, Endoplasmic Reticulum
   emgacpail heparan sulfate + 0.1 Dolichyl Phosphate D-Mannose, Human Uterine Homolog -> H+ + memgacpail heparan sulfate + 0.1 Dolichyl Phosphate  (endoplasmic reticulum)
   Genes: PIGV
   Evidence: PMID 15623507

5. B Mannosyltransferase, Endoplasmic Reticulum
   memgacpail heparan sulfate + 0.1 Dolichyl Phosphate D-Mannose, Human Uterine Homolog -> H+ + m2emgacpail heparan sulfate + 0.1 Dolichyl Phosphate  (endoplasmic reticulum)
   Genes: PIGB
   Evidence: PMID 8861954

6. H6 Mannosyltransferase, Endoplasmic Reticulum
   m2emgacpail heparan sulfate + 0.1 Dolichyl Phosphate D-Mannose, Human Uterine Homolog -> H+ + m3emgacpail heparan sulfate + 0.1 Dolichyl Phosphate  (endoplasmic reticulum)
   Genes: PIGZ
   Evidence: PMID 15208306

7. H7 Mannosyltransferase, Endoplasmic Reticulum
   em2emgacpail heparan sulfate + 0.1 Dolichyl Phosphate D-Mannose, Human Uterine Homolog -> H+ + mem2emgacpail heparan sulfate + 0.1 Dolichyl Phosphate  (endoplasmic reticulum)
   Genes: PIGZ
   Evidence: PMID 15208306

8. Phosphatidylinositol-3,4-Bisphosphate 4-Phosphatase, EC 3.1.3.66
   H2O + phosphatidylinositol-4,5-bisphosphate <-> Pi + 1-phosphatidyl-1D-myo-inositol-5-phosphate  (mitochondria)
   Genes: OXSM
   Evidence: PMID 11756679, 7556092, 7567999, 9295334, 9356448

9. 1-Phosphatidylinositol 4-Kinase, EC 2.7.1.67
   ATP + 1-phosphatidyl-1D-myo-inositol-5-phosphate -> ADP + H+ + phosphatidylinositol-4,5-bisphosphate  (mitochondria)
   Genes: PI4KB or PI4KA
   Evidence: PMID 10358929, 11493657, 7961848, 9211928

10. 1-Phosphatidylinositol-4-Phosphate 5-Kinase, EC 2.7.1.68
   ATP + phosphatidylinositol-3,5-bisphosphate -> ADP + H+ + phosphatidylinositol-3,4,5-trisphosphate  (endoplasmic reticulum)
   Genes: PIP4K2A or PIP4K2C or PIP4K2B
   Evidence: PMID 10231032, 10358929, 11493657, 9211928

11. Phosphatidylinositol-3,4,5-Trisphosphate 3-Phosphatase, EC 3.1.3.67
   H2O + phosphatidylinositol-3,4,5-trisphosphate <-> phosphatidylinositol-3,5-bisphosphate + Pi  (endoplasmic reticulum)
   Genes: TPTE2
   Evidence: PMID 7556092

Genes: PIGB, PIGM, PIGX, PIGV, PIGZ, OXSM, PIP4K2A, PIP4K2C, PIP4K2B, PI4KB, PI4KA, TPTE2

Subsystem: Phosphatidylinositol phosphate metabolism